Cardiolipin Biosynthesis CL(i-14:0/i-14:0/i-13:0/i-21:0) (SMP0062433, PW063385)

Organism: Homo sapiens
Category: Disease

Description
Cardiolipin (CL) is an important component of the inner mitochondrial membrane where it constitutes about 20% of the total lipid composition. It is essential for the optimal function of numerous enzymes that are involved in mitochondrial energy metabolism. (Wikipedia) Cardiolipin biosynthesis occurs mainly in the mitochondria, but there also exists an alternative synthesis route for CDP-diacylglycerol that takes place in the endoplasmic reticulum. This second route may supplement this pathway. All membrane-localized enzymes are coloured dark green in the image. First, dihydroxyacetone phosphate (or glycerone phosphate) from glycolysis is used by the cytosolic enzyme glycerol-3-phosphate dehydrogenase [NAD(+)] to synthesize sn-glycerol 3-phosphate. Second, the mitochondrial outer membrane enzyme glycerol-3-phosphate acyltransferase esterifies an acyl-group to the sn-1 position of sn-glycerol 3-phosphate to form 1-acyl-sn-glycerol 3-phosphate (lysophosphatidic acid or LPA). Third, the enzyme 1-acyl-sn-glycerol-3-phosphate acyltransferase converts LPA into phosphatidic acid (PA or 1,2-diacyl-sn-glycerol 3-phosphate) by esterifying an acyl-group to the sn-2 position of the glycerol backbone. PA is then transferred to the inner mitochondrial membrane to continue cardiolipin synthesis. Fourth, magnesium-dependent phosphatidate cytidylyltransferase catalyzes the conversion of PA into CDP-diacylglycerol. Fifth, CDP-diacylglycerol--glycerol-3-phosphate 3-phosphatidyltransferase synthesizes phosphatidylglycerophosphate (PGP). Sixth, phosphatidylglycerophosphatase and protein-tyrosine phosphatase dephosphorylates PGP to form phosphatidylglycerol (PG). Last, cardiolipin synthase catalyzes the synthesis of cardiolipin by transferring a phosphatidyl group from a second CDP-diacylglycerol to PG. It requires a divalent metal cation cofactor. Newly synthesized cardiolipins undergo remodeling, a process carried out by the enzyme tafazzin. A mutated tafazzin gene disrupts this post-synthetic remodeling and causes Barth syndrome (BTHS), an X-linked human disease (PMID: 16973164). BTHS patients seem to lack acyl specificity and consequently, many potential cardiolipin species can exist (PMID: 16226238).

Proteins
Phosphatidate cytidylyltransferase 2 (CDS2, O95674); Cardiolipin synthase (CRLS1, Q9UJA2); CDP-diacylglycerol--glycerol-3-phosphate 3-phosphatidyltransferase, mitochondrial (PGS1, Q32NB8); Glycerol-3-phosphate acyltransferase 1, mitochondrial (GPAM, Q9HCL2); Glycerol-3-phosphate dehydrogenase [NAD(+)], cytoplasmic (GPD1, P21695); Phosphatidylglycerophosphatase and protein-tyrosine phosphatase 1 (PTPMT1, Q8WUK0); 1-acyl-sn-glycerol-3-phosphate acyltransferase epsilon (AGPAT5, Q9NUQ2)

Metabolites
CDP-DG(i-13:0/i-21:0); CDP-DG(i-14:0/i-14:0); CL(i-14:0/i-14:0/i-13:0/i-21:0); Coenzyme A; Cytidine monophosphate; Cytidine triphosphate; Dihydroxyacetone phosphate; Glycerol 3-phosphate; Hydrogen Ion; Isotetradecanoyl-CoA; LPA(i-14:0/0:0); NAD; NADH; PA(i-14:0/i-14:0); PG(i-14:0/i-14:0); PGP(i-14:0/i-14:0); Phosphate; Pyrophosphate; Water

Steps
1. NADH + Dihydroxyacetone phosphate + Hydrogen Ion => NAD + Glycerol 3-phosphate; enzyme: Glycerol-3-phosphate dehydrogenase [NAD(+)], cytoplasmic (GPD1)
2. Isotetradecanoyl-CoA + Glycerol 3-phosphate => Coenzyme A + LPA(i-14:0/0:0); enzyme: Glycerol-3-phosphate acyltransferase 1, mitochondrial (GPAM)
3. LPA(i-14:0/0:0) + Isotetradecanoyl-CoA => Coenzyme A + PA(i-14:0/i-14:0); enzyme: 1-acyl-sn-glycerol-3-phosphate acyltransferase epsilon (AGPAT5)
4. PA(i-14:0/i-14:0) + Cytidine triphosphate => CDP-DG(i-14:0/i-14:0) + Pyrophosphate; enzyme: Phosphatidate cytidylyltransferase 2 (CDS2); EC 2.7.7.41
5. CDP-DG(i-14:0/i-14:0) + Glycerol 3-phosphate => Cytidine monophosphate + PGP(i-14:0/i-14:0); enzyme: CDP-diacylglycerol--glycerol-3-phosphate 3-phosphatidyltransferase, mitochondrial (PGS1); EC 2.7.8.5
6. PGP(i-14:0/i-14:0) + Water => PG(i-14:0/i-14:0) + Phosphate; enzyme: Phosphatidylglycerophosphatase and protein-tyrosine phosphatase 1 (PTPMT1)
7. CDP-DG(i-13:0/i-21:0) + PG(i-14:0/i-14:0) => Cytidine monophosphate + CL(i-14:0/i-14:0/i-13:0/i-21:0); enzyme: Cardiolipin synthase (CRLS1)

Linked pathways
Glycolysis via Dihydroxyacetone phosphate

References
PMID 16678169, PMID 21173190, PMID 22409430, PMID 18238778, PMID 16460752, PMID 24549054, PMID 7772607, PMID 14702039, PMID 17974005